One subsystem of AGORA2 Salmonella enterica subsp enterica serovar Agona str 37 F 02, a genome-scale metabolic model of Salmonella enterica subsp enterica serovar Agona str 37 F 02, version 2.01: 6 reactions and 14 genes.

1. GTP:alpha-D-glucose-1-phosphate guanylyltransferase
   D-Glucose 1-phosphate + GTP + H+ => GDP-glucose + Diphosphate  (cytosol)
   Genes: SA37_RS16160 or WP_000011576.1

2. CDP-3,6-dideoxy-D-glucose 2-epimerase
   CDP-3,6-dideoxy-D-glucose <=> CDP-3,6-dideoxy-D-mannose  (cytosol)
   Genes: SA37_RS23510

3. ADP:glucose-1-phosphate adenylyltransferase
   ADP + D-Glucose 1-phosphate + H+ <=> ADP alpha-D-glucoside(2-) + phosphate  (cytosol)
   Genes: WP_001092269.1

4. Glucose-1-Phosphate Thymidylyltransferase, EC 2.7.7.24
   dTTP + D-Glucose 1-phosphate + H+ => dTDP-glucose(2-) + Diphosphate  (cytosol)
   Genes: WP_000676080.1 or WP_000857531.1 or SA37_RS23525 or SA37_RS18030

5. DTDPglucose 4, 6-Dehydratase, EC 4.2.1.46
   dTDP-glucose(2-) => dTDP-4-dehydro-6-deoxy-alpha-D-glucose(2-) + H2O  (cytosol)
   Genes: SA37_RS18020 or WP_000822143.1 or SA37_RS23520 or WP_000697849.1

6. ATP:D-ribose-5-phosphate 1-phosphotransferase
   ATP + alpha-D-Ribose 5-phosphate <=> ADP + H+ + D-Ribose 1,5-bisphosphate  (cytosol)
   Genes: SA37_RS25855 or WP_000068097.1

Subsystem: Nucleotide sugar metabolism